Path2Models BMID000000141581: D-Glutamine and D-glutamate metabolism
Organism: Methanothermobacter thermautotrophicus (strain ATCC 29096 / DSM 1053 / JCM 10044 / NBRC 100330 / Delta H)
4 reactions and 4 genes.
The model assigns no subsystems; reactions are grouped by the KEGG pathway of their KEGG reaction, so a group may be only a fragment of its pathway. Arrows are two-way because the pipeline did not curate directions.

- H2O + L-glutamine zwitterion ⇌ NH4(+) + L-glutamate in the intracellular. L-Glutamine amidohydrolase (EC 1.4.1.13, 1.4.7.1, 3.5.1.2, 3.5.1.38, 4.3.3.6, 6.3.5.4, 6.3.5.5), encoded by glnA [MTH1570].
- H2O + NAD(+) + L-glutamate ⇌ H(+) + NADH(2-) + NH4(+) + 2-oxoglutarate in the intracellular. L-glutamate:NAD+ oxidoreductase (deaminating) (EC 1.4.1.2, 1.4.1.3, 1.4.1.4), encoded by gntC [MTH1894].
- H2O + NADP(+) + L-glutamate ⇌ H(+) + NH4(+) + 2-oxoglutarate + NADPH in the intracellular. L-Glutamate:NADP+ oxidoreductase (deaminating) (EC 1.4.1.13, 1.4.1.2, 1.4.1.3, 1.4.1.4), encoded by gntC [MTH1894].
- H(+) + ADP + phosphate + UDP-N-acetylmuramoyl-L-alanyl-D-glutamate(4-) ⇌ UDP-N-acetylmuramoyl-L-alaninate(3-) + ATP + D-glutamate in the intracellular. UDP-N-acetylmuramoyl-L-alanine:D-glutamate ligase(ADP-forming) (EC 6.3.2.9), encoded by MTH531 or MTH_RS02470 [MTH532].